# Terpenoid backbone biosynthesis - Streptococcus pyogenes MGAS10270 (serotype M2)
KEGG pathway sph00900
Organism: Streptococcus pyogenes MGAS10270 (serotype M2) (Prokaryotes > Bacteria > Bacilli > Streptococcus)
Derived from the reference map by orthology, which does not show that the pathway is active here.
Class: Metabolism > Metabolism of terpenoids and polyketides

[C10-C20 isoprenoid biosynthesis, bacteria (module M00364, complete in this genome)]
Step 1: Dimethylallyl diphosphate + Isopentenyl diphosphate => Geranyl diphosphate. Dimethylallyl diphosphate + Isopentenyl diphosphate <=> Diphosphate + Geranyl diphosphate (R01658, EC 2.5.1.1). Catalysed by geranylgeranyl diphosphate synthase, type II: fps (MGAS10270_Spy1247).
Step 2: Geranyl diphosphate + Isopentenyl diphosphate => trans,trans-Farnesyl diphosphate. Geranyl diphosphate + Isopentenyl diphosphate <=> Diphosphate + trans,trans-Farnesyl diphosphate (R02003, EC 2.5.1.10). Catalysed by geranylgeranyl diphosphate synthase, type II: fps.
Step 3: trans,trans-Farnesyl diphosphate + Isopentenyl diphosphate => Geranylgeranyl diphosphate. trans,trans-Farnesyl diphosphate + Isopentenyl diphosphate <=> Diphosphate + Geranylgeranyl diphosphate (R02061, EC 2.5.1.29). Catalysed by geranylgeranyl diphosphate synthase, type II: fps.

[C5 isoprenoid biosynthesis, mevalonate pathway (module M00095, partly present)]
Step 1: Acetyl-CoA <=> Acetoacetyl-CoA. 2 Acetyl-CoA <=> CoA + Acetoacetyl-CoA (R00238, EC 2.3.1.9). Catalysed by acetyl-CoA C-acetyltransferase: atoB (MGAS10270_Spy1461), MGAS10270_Spy0121, MGAS10270_Spy0433.
Step 2: Acetoacetyl-CoA + Acetyl-CoA => (S)-3-Hydroxy-3-methylglutaryl-CoA. (S)-3-Hydroxy-3-methylglutaryl-CoA + CoA <=> Acetyl-CoA + H2O + Acetoacetyl-CoA (R01978, EC 2.3.3.10). Catalysed by hydroxymethylglutaryl-CoA synthase: mvaS1 (MGAS10270_Spy0745).
Step 3: (S)-3-Hydroxy-3-methylglutaryl-CoA => (R)-Mevalonate. Reaction R02082. No gene is listed for this step.
Step 4: (R)-Mevalonate => (R)-5-Phosphomevalonate. ATP + (R)-Mevalonate <=> ADP + (R)-5-Phosphomevalonate (R02245, EC 2.7.1.36). Catalysed by mevalonate kinase: mvaK1 (MGAS10270_Spy0740).
Step 5: (R)-5-Phosphomevalonate => (R)-5-Diphosphomevalonate. ATP + (R)-5-Phosphomevalonate <=> ADP + (R)-5-Diphosphomevalonate (R03245, EC 2.7.4.2). Catalysed by phosphomevalonate kinase: mvaK2 (MGAS10270_Spy0742).
Step 6: (R)-5-Diphosphomevalonate => Isopentenyl diphosphate. ATP + (R)-5-Diphosphomevalonate <=> ADP + Orthophosphate + Isopentenyl diphosphate + CO2 (R01121, EC 4.1.1.33). Catalysed by diphosphomevalonate decarboxylase: mvaD (MGAS10270_Spy0741).
Step 7: Isopentenyl diphosphate <=> Dimethylallyl diphosphate (R01123, EC 5.3.3.2). Catalysed by isopentenyl-diphosphate Delta-isomerase: MGAS10270_Spy0743.

[Further reactions]
* (S)-3-Hydroxy-3-methylglutaryl-CoA <=> (R)-Mevalonate. (R)-Mevalonate + CoA + 2 NAD+ <=> (S)-3-Hydroxy-3-methylglutaryl-CoA + 2 NADH + 2 H+ (R02081, EC 1.1.1.88). Catalysed by hydroxymethylglutaryl-CoA reductase: MGAS10270_Spy0744.
* trans,trans-Farnesyl diphosphate => di-trans,poly-cis-Undecaprenyl diphosphate. trans,trans-Farnesyl diphosphate + 8 Isopentenyl diphosphate <=> di-trans,poly-cis-Undecaprenyl diphosphate + 8 Diphosphate (R06447, EC 2.5.1.31). Catalysed by undecaprenyl diphosphate synthase: uppS (MGAS10270_Spy1744).

[Modules complete in this genome]
* C10-C20 isoprenoid biosynthesis, bacteria (M00364)
